# Biosynthesis of various antibiotics - Bacillus sp. 1s-1
KEGG pathway bacj00998
Organism: Bacillus sp. 1s-1 (Prokaryotes > Bacteria > Bacilli > Bacillus)
Genes are placed on KEGG's reference pathway by orthology. The organism may not use every step.
Only part of this genome's gene assignments is listed here.
Class: Metabolism > Biosynthesis of other secondary metabolites

[Reactions]
* Anthraniloyl-CoA => 2-Methylquinolin-4-ol. Anthraniloyl-CoA + 2 Malonyl-CoA <=> 2-Methylquinolin-4-ol + 3 CO2 + 3 CoA (R12049, EC 2.3.1.-). Catalysed by acyl carrier protein: acpP (CJO35_08935).
* 3-Dehydro-D-glucose 6-phosphate => Kanosamine 6-phosphate. Kanosamine 6-phosphate + 2-Oxoglutarate <=> 3-Dehydro-D-glucose 6-phosphate + L-Glutamate (R10698, EC 2.6.1.104). Catalysed by 3-dehydro-glucose-6-phosphate---glutamate transaminase: CJO35_19605.

[Modules complete in this genome]
* Kanosamine biosynthesis, glucose-6P => kanosamine (M00877)
